One subsystem of lane121s003953_shovill (franciscozorrilla/soil_auxo), a genome-scale metabolic model of an organism or community that the file does not name: 8 reactions and 9 genes.
The model file names no subsystems; reactions are grouped by the subsystem or pathway that their identifiers have in BiGG, VMH, KEGG or MetaCyc, so a group may be only a fragment of its pathway.

reaction | equation | compartment | EC | gene rule | PMID
Acetyl-CoA synthetase | Acetate + ATP + CoA -> Acetyl-CoA + AMP + Diphosphate | cytosol | 6.2.1.1 | contig00001_538 | -
Acetaldehyde dehydrogenase (acetylating) | Acetaldehyde + CoA + NAD+ <-> Acetyl-CoA + H+ + NADH | cytosol | 1.2.1.10 | contig00006_4 or contig00008_50 or contig00019_59 or contig00025_14 | -
Succinyl-CoA:acetate CoA transferase | Acetate + Succinyl-CoA <-> Acetyl-CoA + Succinate | cytosol | 2.8.3.18 | contig00007_175 | -
Alcohol dehydrogenase (L-lactaldehyde) | L-Lactaldehyde + NAD+ <-> H+ + Methylglyoxal + NADH | cytosol | 1.1.1.21, 1.1.1.6, 1.1.1.78 | - | -
Alcohol dehydrogenase (ethanol) | Ethanol + NAD+ <-> Acetaldehyde + H+ + NADH | cytosol | 1.1.1.1, 1.1.1.71 | contig00001_529 or contig00025_14 | -
Lactate racemase | L-Lactate <-> D-Lactate | cytosol | 5.1.2.1 | - | -
Sodium transport out via ABC system | ATP [cytosol] + H2O [cytosol] + Sodium [cytosol] -> ADP [cytosol] + H+ [cytosol] + Sodium [extracellular space] + Phosphate [cytosol] | several | 3.6.3.15, 3.6.3.7 | contig00016_28 | -
Oxaloacetate decarboxylase | H+ + Oxaloacetate -> CO2 + Pyruvate | cytosol | 1.1.1.38, 1.1.1.40, 4.1.1.3 | contig00007_102 | -

Genes: contig00006_4, contig00008_50, contig00019_59, contig00025_14, contig00001_538, contig00001_529, contig00016_28, contig00007_102, contig00007_175

Subsystem: Pyruvate metabolism